ShewyModel (benbowen/shewymodelfitness): SUBSYSTEM: Threonine and Lysine Metabolism
Organism: Shewanella oneidensis MR-1
16 reactions and 19 genes.

1. aspartate kinase (ASPK), EC 2.7.2.4
   L-Aspartate + ATP ⇌ 4-Phospho-L-aspartate + ADP  (C)
   Genes: GENE_ASSOCIATION: (SO3415) or (SO4055) or (SO3986) or (SO3427)

2. aspartate-semialdehyde dehydrogenase (ASAD), EC 1.2.1.11
   L-Aspartate 4-semialdehyde + NADP+ + Phosphate ⇌ 4-Phospho-L-aspartate + H+ + NADPH  (C)
   Genes: GENE_ASSOCIATION: (SO3070)

3. homoserine dehydrogenase (NADPH) (HSDY)
   L-Homoserine + NADP+ ⇌ L-Aspartate 4-semialdehyde + H+ + NADPH  (C)
   Genes: GENE_ASSOCIATION: (SO4055) or (SO3415)

4. dihydrodipicolinate synthase (DHDPS)
   L-Aspartate 4-semialdehyde + Pyruvate → 2,3-Dihydrodipicolinate + 2 H2O + H+  (C)
   Genes: GENE_ASSOCIATION: (SO1879)

5. dihydrodipicolinate reductase (NADPH) (DHDPRY)
   2,3-Dihydrodipicolinate + H+ + NADPH → NADP+ + 2,3,4,5-Tetrahydrodipicolinate  (C)
   Genes: GENE_ASSOCIATION: (SO1140)

6. tetrahydropicolinate succinylase (THDPS), EC 2.3.1.117
   H2O + Succinyl-CoA + 2,3,4,5-Tetrahydrodipicolinate → CoA + N-Succinyl-2-L-amino-6-oxoheptanedioate  (C)
   Genes: GENE_ASSOCIATION: (SO1625)

7. succinyldiaminopimelate transaminase (SDPTA), EC 2.6.1.17
   2-Oxoglutarate + N-Succinyl-LL-2,6-diaminoheptanedioate ⇌ L-Glutamate + N-Succinyl-2-L-amino-6-oxoheptanedioate  (C)
   Genes: GENE_ASSOCIATION: (SO0617)

8. homoserine kinase (HSK), EC 2.7.1.39
   ATP + L-Homoserine → ADP + H+ + O-Phospho-L-homoserine  (C)
   Genes: GENE_ASSOCIATION: (SO3414)

9. threonine synthase (THRS), EC 4.2.3.1
   H2O + O-Phospho-L-homoserine → Phosphate + L-Threonine  (C)
   Genes: GENE_ASSOCIATION: (SO3413)

10. threonine aldolase (THRA), EC 4.1.2.48, 4.1.2.5
   L-Threonine ⇌ Acetaldehyde + Glycine  (C)
   Genes: GENE_ASSOCIATION: (SO3471) or (SO3338)

11. Threonyl-tRNA synthetase (THRTRS), EC 6.1.1.3
   ATP + L-Threonine + tRNA(Thr) → AMP + Diphosphate + L-Threonyl-tRNA(Thr)  (C)
   Genes: GENE_ASSOCIATION: (SO2299)

12. succinyl-diaminopimelate desuccinylase (SDPDS), EC 3.5.1.18
   H2O + N-Succinyl-LL-2,6-diaminoheptanedioate → LL-2,6-Diaminoheptanedioate + Succinate  (C)
   Genes: GENE_ASSOCIATION: (SO2471)

13. diaminopimelate epimerase (DAPE), EC 5.1.1.7
   LL-2,6-Diaminoheptanedioate ⇌ meso-2,6-Diaminoheptanedioate  (C)
   Genes: GENE_ASSOCIATION: (SO4308)

14. diaminopimelate decarboxylase (DAPDC), EC 4.1.1.20
   meso-2,6-Diaminoheptanedioate + H+ → CO2 + L-Lysine  (C)
   Genes: GENE_ASSOCIATION: (SO4309)

15. Lysyl-tRNA synthetase (LYSTRS), EC 6.1.1.6
   ATP + L-Lysine + tRNA(Lys) → AMP + L-Lysine-tRNA (Lys) + Diphosphate  (C)
   Genes: GENE_ASSOCIATION: (SO0992)

16. L-allo-threonine aldolase (THRLAD)
   L-Allo-threonine → Acetaldehyde + Glycine  (C)
   Genes: GENE_ASSOCIATION: (SO3338)

Genes: GENE_ASSOCIATION:, SO3070, SO3415, SO4055, SO3986, SO3427, SO4309, SO4308, SO1140, SO1879, SO3414, SO0992, SO2471, SO0617, SO1625, SO3471, SO3338, SO3413, SO2299